Lysine metabolism in Odoribacter splanchnicus
Subsystem of Odoribacter_splanchnicus_1651_6_DSM_20712 (TobyL98/RP2_gutFBA), a genome-scale metabolic model of Odoribacter splanchnicus. It holds 11 reactions and 9 genes.

1. L,L-diaminopimelate aminotransferase (26DAPLLAT)
   LL-2,6-Diaminoheptanedioate + 2-Oxoglutarate <=> H+ + H2O + 2,3,4,5-Tetrahydrodipicolinate + L-glutamate(1-)  (cytosol)

2. tetrahydrodipicolinate succinylase (THDPS), EC 2.3.1.117
   H2O + 2,3,4,5-Tetrahydrodipicolinate + Succinyl-CoA => CoA + N-Succinyl-2-L-amino-6-oxoheptanedioate  (cytosol)
   Genes: 709991.5.peg.1635

3. 3-aminobutyryl-CoA ammonia-lyase (3ABUTCOAL)
   H+ + L-3-Aminobutyryl-CoA => Ammonium + crotonoyl-CoA(4-)  (cytosol)

4. diaminopimelate epimerase (DAPE), EC 5.1.1.7
   LL-2,6-Diaminoheptanedioate <=> meso-2,6-Diaminoheptanedioate  (cytosol)
   Genes: 709991.5.peg.1701

5. diaminopimelate decarboxylase (DAPDC), EC 4.1.1.20
   H+ + meso-2,6-Diaminoheptanedioate => CO2 + L-lysinium(1+)  (cytosol)
   Genes: 709991.5.peg.3764

6. Lysine 2,3-aminomutase (EC 5.4.3.2) (LYSAM)
   L-lysinium(1+) <=> (3S)-3,6-Diaminohexanoate  (cytosol)
   Genes: 709991.5.peg.3383 or 709991.5.peg.1116

7. (3S)-3,6-Diaminohexanoate 5,6-aminomutase (36DAHXI)
   (3S)-3,6-Diaminohexanoate <=> (3S,5S)-3,5-Diaminocaproate  (cytosol)
   Genes: 709991.5.peg.3386 or 709991.5.peg.3387

8. L-3,5-diaminohexanoate dehydrogenase (35DACAPDH)
   H2O + (3S,5S)-3,5-Diaminocaproate + NAD+ <=> 2 H+ + 3-keto-5-aminohexanoate + NADH + Ammonium  (cytosol)

9. dihydrodipicolinate synthase (DHDPS)
   pyruvate + L-Aspartate 4-semialdehyde => H+ + 2 H2O + 2,3-Dihydrodipicolinate  (cytosol)
   Genes: 709991.5.peg.3730

10. dihydrodipicolinate reductase (NADPH) (DHDPRy), EC 1.3.1.26
   H+ + NADPH + 2,3-Dihydrodipicolinate => NADP+ + 2,3,4,5-Tetrahydrodipicolinate  (cytosol)
   Genes: 709991.5.peg.413

11. L-2-Amino-6-oxopimelate conversion to 2,3,4,5-Tetrahydrodipicolinate (spontaneous) (L2A6ODs)
   L-2-Amino-6-oxopimelate => H+ + H2O + 2,3,4,5-Tetrahydrodipicolinate  (cytosol)

Genes: 709991.5.peg.3386, 709991.5.peg.3387, 709991.5.peg.3764, 709991.5.peg.1701, 709991.5.peg.413, 709991.5.peg.3730, 709991.5.peg.3383, 709991.5.peg.1116, 709991.5.peg.1635